Organism: Caenorhabditis elegans
Category: Metabolite Pathway / Metabolic

Description
A triglyceride (TG, triacylglycerol, TAG, or triacylglyceride) is an ester derived from glycerol and three fatty acids. Triglycerides are the main constituents of body fat in humans and other animals, as well as vegetable fat (Wikipedia). De novo biosynthesis of triglycerides is also known as the phosphatidic acid pathway. All membrane-localized enzymes are coloured dark green in the image. First, dihydroxyacetone phosphate (or glycerone phosphate) from glycolysis is used by the cytoplasmic enzyme glycerol-3-phosphate dehydrogenase [NAD(+)] to synthesize sn-glycerol 3-phosphate. Second, the mitochondrial outer membrane enzyme glycerol-3-phosphate acyltransferase esterifies an acyl-group to the sn-1 position of sn-glycerol 3-phosphate to form 1-acyl-sn-glycerol 3-phosphate (lysophosphatidic acid or LPA). The next three steps are localized to the endoplasmic reticulum membrane. The enzyme 1-acyl-sn-glycerol-3-phosphate acyltransferase converts LPA into phosphatidic acid (1,2-diacyl-sn-glycerol 3-phosphate) by esterifying an acyl-group to the sn-2 position of the glycerol backbone. Next, phosphatidate phosphatase catalyzes the conversion of phosphatidic acid into diacylglycerol. Last, the enzyme diacylglycerol O-acyltransferase synthesizes triacylglycerol from diacylglycerol and a fatty acyl-CoA.

Proteins
Probable glycerol-3-phosphate dehydrogenase 2 (gpdh-2, P34517); O-acyltransferase (mboa-2, Q9NCE1); LiPIN (Mammalian lipodystrophy associated) homolog (lpin-1, Q9XXT5); Putative 1-acyl-sn-glycerol-3-phosphate acyltransferase acl-1 (acl-1, Q93841); Probable glycerol-3-phosphate acyltransferase, mitochondrial (acl-6, Q22949)

Metabolites
Coenzyme A; DG(i-17:0/i-17:0/0:0); Dihomo-gamma-Linolenoyl-CoA; Dihydroxyacetone phosphate; Glycerol 3-phosphate; Hydrogen Ion; Isoheptadecanoyl-CoA; LPA(i-17:0/0:0); NAD; NADH; PA(i-17:0/i-17:0); Phosphate; TG(i-17:0/i-17:0/20:3(8Z,11Z,14Z)); Water

Reactions and transport
1. NADH + Dihydroxyacetone phosphate + Hydrogen Ion => NAD + Glycerol 3-phosphate; enzyme: Glycerol-3-phosphate dehydrogenase [NAD(+)], cytoplasmic (gpdh-2)
2. Isoheptadecanoyl-CoA + Glycerol 3-phosphate => Coenzyme A + LPA(i-17:0/0:0); enzyme: Probable glycerol-3-phosphate acyltransferase, mitochondrial (acl-6)
3. Transport: LPA(i-17:0/0:0) [Mitochondrial Outer Membrane] => LPA(i-17:0/0:0) [Endoplasmic Reticulum Membrane]
4. LPA(i-17:0/0:0) + Isoheptadecanoyl-CoA => Coenzyme A + PA(i-17:0/i-17:0); enzyme: Putative 1-acyl-sn-glycerol-3-phosphate acyltransferase acl-1 (acl-1)
5. Water + PA(i-17:0/i-17:0) => DG(i-17:0/i-17:0/0:0) + Phosphate; enzyme: LiPIN (Mammalian lipodystrophy associated) homolog (lpin-1)
6. DG(i-17:0/i-17:0/0:0) + Dihomo-gamma-Linolenoyl-CoA => Coenzyme A + TG(i-17:0/i-17:0/20:3(8Z,11Z,14Z)); enzyme: O-acyltransferase (mboa-2)

Linked pathways
Glycolysis via Dihydroxyacetone phosphate

References
PMID 8944226, PMID 28978773, PMID 26121959, PMID 7906398, PMID 9851916, PMID 11171173

Pathway: De Novo Triacylglycerol Biosynthesis TG(i-17:0/i-17:0/20:3(8Z,11Z,14Z)) (SMP0085958, PW086977)